SRR9274945.asm1 (Gibbons-Lab/2021_microbiome_course_data): Alternate Carbon and Nitrogen source, Amines and Polyamines Metabolism
Organism: an organism or community that the file does not name
3 reactions and 1 gene.
The model file names no subsystems; reactions are grouped by the subsystem or pathway that their identifiers have in BiGG, VMH, KEGG or MetaCyc, so a group may be only a fragment of its pathway.

- Glycine betaine + H2O + O2 → N,N-Dimethylglycine + Formaldehyde + Hydrogen peroxide in the cytosol. Glycine betaine demethylase, encoded by k141_7_40.
- N,N-Dimethylglycine + H2O + NAD+ ⇌ Formaldehyde + H+ + NADH + Sarcosine in the cytosol. Dimethylglycine dehydrogenase, no gene assigned.
- O2 + Sarcosine + 5,6,7,8-Tetrahydrofolate → Glycine + Hydrogen peroxide + 5,10-Methylenetetrahydrofolate in the cytosol. Sarcosine oxidase  tetrahydrofolate dependent, no gene assigned.